Cardiolipin Biosynthesis CL(15:0/19:0/a-21:0/i-21:0) (SMP0662603)

Organism: Rattus norvegicus
Category: Metabolite Pathway / Metabolic
Propagated by homology from SMP0222087

Description:
Cardiolipin (CL) is an important component of the inner mitochondrial membrane where it constitutes about 20% of the total lipid composition. It is essential for the optimal function of numerous enzymes that are involved in mitochondrial energy metabolism (Wikipedia). Cardiolipin biosynthesis occurs mainly in the mitochondria, but there also exists an alternative synthesis route for CDP-diacylglycerol that takes place in the endoplasmic reticulum. This second route may supplement this pathway. All membrane-localized enzymes are coloured dark green in the image. First, dihydroxyacetone phosphate (or glycerone phosphate) from glycolysis is used by the cytosolic enzyme glycerol-3-phosphate dehydrogenase [NAD(+)] to synthesize sn-glycerol 3-phosphate. Second, the mitochondrial outer membrane enzyme glycerol-3-phosphate acyltransferase esterifies an acyl-group to the sn-1 position of sn-glycerol 3-phosphate to form 1-acyl-sn-glycerol 3-phosphate (lysophosphatidic acid or LPA). Third, the enzyme 1-acyl-sn-glycerol-3-phosphate acyltransferase converts LPA into phosphatidic acid (PA or 1,2-diacyl-sn-glycerol 3-phosphate) by esterifying an acyl-group to the sn-2 position of the glycerol backbone. PA is then transferred to the inner mitochondrial membrane to continue cardiolipin synthesis. Fourth, magnesium-dependent phosphatidate cytidylyltransferase catalyzes the conversion of PA into CDP-diacylglycerol. Fifth, CDP-diacylglycerol--glycerol-3-phosphate 3-phosphatidyltransferase synthesizes phosphatidylglycerophosphate (PGP). Sixth, phosphatidylglycerophosphatase and protein-tyrosine phosphatase dephosphorylates PGP to form phosphatidylglycerol (PG). Last, cardiolipin synthase catalyzes the synthesis of cardiolipin by transferring a phosphatidyl group from a second CDP-diacylglycerol to PG. It requires a divalent metal cation cofactor.

References:
PMID 15057822, PMID 22673903, PMID 15489334, PMID 15632090